Pathway: C5-Branched dibasic acid metabolism - Paenibacillus sp. RUD330
KEGG pathway prud00660
Organism: Paenibacillus sp. RUD330 (Prokaryotes > Bacteria > Bacilli > Paenibacillus)
Derived from the reference map by orthology, which does not show that the pathway is active here.
Only part of this genome's gene assignments is listed here.
Class: Metabolism > Carbohydrate metabolism

## Isoleucine biosynthesis, pyruvate => 2-oxobutanoate (module M00535, partly present)
(1) Pyruvate => (R)-2-Methylmalate. Reaction R07399.
(2) (R)-2-Methylmalate <=> 2-Methylmaleate. (R)-2-Methylmalate <=> 2-Methylmaleate + H2O (R03896, EC 4.2.1.35). Catalysed by 3-isopropylmalate/(R)-2-methylmalate dehydratase large subunit: leuC (CIC07_02965); 3-isopropylmalate/(R)-2-methylmalate dehydratase small subunit: leuD (CIC07_02970).
(3) 2-Methylmaleate <=> D-erythro-3-Methylmalate. 2-Methylmaleate + H2O <=> D-erythro-3-Methylmalate (R03898, EC 4.2.1.35). Catalysed by 3-isopropylmalate/(R)-2-methylmalate dehydratase large subunit: leuC; 3-isopropylmalate/(R)-2-methylmalate dehydratase small subunit: leuD.
(4) D-erythro-3-Methylmalate <=> 2-Oxobutanoate. 2-Oxobutanoate + CO2 + NADH + H+ <=> D-erythro-3-Methylmalate + NAD+ (R00994, EC 1.1.1.85). Catalysed by 3-isopropylmalate dehydrogenase: leuB (CIC07_24290).

## Further reactions
- Pyruvate => (S)-2-Acetolactate. (S)-2-Acetolactate + CO2 <=> 2 Pyruvate (R00226, EC 2.2.1.6). Catalysed by acetolactate synthase I/II/III large subunit: ilvB (CIC07_24270); acetolactate synthase I/III small subunit: ilvN (CIC07_24275).
- Itaconate <=> Itaconyl-CoA. ATP + Itaconate + CoA <=> ADP + Orthophosphate + Itaconyl-CoA (R02404, EC 6.2.1.5). Catalysed by succinyl-CoA synthetase alpha subunit: sucD (CIC07_05910); succinyl-CoA synthetase beta subunit: sucC (CIC07_05915).
